Benzoate degradation in Staphylococcus pettenkoferi
Subsystem of 170573.5 (emmamglass/ProbioticsAndWomensHealth), a genome-scale metabolic model of Staphylococcus pettenkoferi. It holds 6 reactions and 9 genes.
The model file names no subsystems; reactions are grouped by the subsystem or pathway that their identifiers have in BiGG, VMH, KEGG or MetaCyc, so a group may be only a fragment of its pathway.
Identifiers like spet:CEP67_02485 are KEGG genes, often of other species, which seem to stand in for this genome's matching genes.

- 4-Carboxymuconolactone + H+ => 3-oxoadipate-enol-lactone + CO2 in the cytosol. 4-Carboxymuconolactone carboxy-lyase (EC 4.1.1.44), encoded by spet:CEP67_02485 or rhy:RD110_24780.
- 3-oxoadipate-enol-lactone + H2O <=> 3-Oxoadipate + H+ in the cytosol. 4-Carboxymethylbut-3-en-4-olide enol-lactonohydrolase (EC 3.1.1.24), encoded by pyg:AWM70_15485 or sscu:CEP64_11260.
- 4-Carboxy-4-hydroxy-2-oxoadipate <=> 4-Oxalomesaconate + H2O in the cytosol. 2-Hydroxy-4-oxobutane-1,2,4-tricarboxylate 2,3-hydro-lyase (EC 4.2.1.83), encoded by ttf:THTE_3324 or gct:GC56T3_2841.
- 2-Hydroxymuconate <=> 4-Oxalocrotonate in the cytosol. 4-oxalocrotonate tautomerase (EC 5.3.2.-, 5.3.2.6), encoded by spet:CEP67_01440.
- 2,3-Dihydroxybenzoate + H+ => Catechol + CO2 in the cytosol. 2,3-Dihydroxybenzoate carboxy-lyase (EC 4.1.1.46), encoded by mnv:MNVI_45210.
- 2-Pyrone-4,6-dicarboxylate + H2O <=> 4-Carboxy-2-hydroxyhexa-2,4-dienedioate + H+ in the cytosol. 2-Pyrone-4,6-dicarboxylate lactonohydrolase (EC 3.1.1.57), encoded by nax:HC341_04190.

Genes: spet:CEP67_02485, rhy:RD110_24780, ttf:THTE_3324, gct:GC56T3_2841, pyg:AWM70_15485, sscu:CEP64_11260, spet:CEP67_01440, mnv:MNVI_45210, nax:HC341_04190